One carbon pool by folate in Prosthecochloris vibrioformis (strain DSM 265)
Subsystem of Path2Models BMID000000140737, a genome-scale metabolic model of Prosthecochloris vibrioformis (strain DSM 265). It holds 22 reactions and 19 genes.
The model assigns no subsystems; reactions are grouped by the KEGG pathway of their KEGG reaction, so a group may be only a fragment of its pathway. Arrows are two-way because the pipeline did not curate directions.

- H(+) + (6R)-5,10-methylenetetrahydrofolate + dUMP + NADPH <=> dTMP + NADP(+) + (6S)-5,6,7,8-tetrahydrofolate in the intracellular. 5,10-methylenetetrahydrofolate,NADPH:dUMP C-methyltransferase (EC 2.1.1.148), encoded by Cvib_0423 or MetaCyc_GHNQ_433_MONOMER. KEGG R06613.
- (6R)-5,10-methylenetetrahydrofolate + dUMP <=> dTMP + dihydrofolate(2-) in the intracellular. 5,10-Methylenetetrahydrofolate:dUMP C-methyltransferase (EC 2.1.1.45), no gene assigned. KEGG R02101.
- H(+) + dihydrofolate(2-) + NADPH <=> NADP(+) + (6S)-5,6,7,8-tetrahydrofolate in the intracellular. 5,6,7,8-tetrahydrofolate:NADP+ oxidoreductase (EC 1.5.1.3), no gene assigned. KEGG R00939.
- H(+) + (6R)-5,10-methylenetetrahydrofolate + NADPH <=> 5-methyltetrahydrofolate(2-) + NADP(+) in the intracellular. 5-methyltetrahydrofolate:NADP+ oxidoreductase (EC 1.5.1.20, 1.7.99.5), encoded by Cvib_0706. KEGG R01224.
- L-methionine zwitterion + (6S)-5,6,7,8-tetrahydrofolate <=> homocysteine zwitterion + 5-methyltetrahydrofolate(2-) in the intracellular. 5-Methyltetrahydrofolate:L-homocysteine S-methyltransferase (EC 2.1.1.13, 2.1.1.14), encoded by Cvib_0382 or MetaCyc_GHNQ_391_MONOMER. KEGG R00946.
- H(+) + NADH(2-) + (6R)-5,10-methylenetetrahydrofolate <=> 5-methyltetrahydrofolate(2-) + NAD(+) in the intracellular. 5-methyltetrahydrofolate:NAD+ oxidoreductase (EC 1.5.1.20), encoded by Cvib_0706 or MetaCyc_GHNQ_721_MONOMER. KEGG R07168.
- 2 H(+) + 2 reduced ferredoxin + (6R)-5,10-methylenetetrahydrofolate <=> 2 oxidized ferredoxin + 5-methyltetrahydrofolate(2-) in the intracellular. 5-methyltetrahydrofolate:ferredoxin oxidoreductase (EC 1.5.7.1), encoded by Cvib_0706. KEGG R01217.
- H(+) + 5-methyltetrahydrofolate(2-) + dimethyl sulfide <=> trimethylsulfonium + (6S)-5,6,7,8-tetrahydrofolate in the intracellular. Trimethylsulfonium:tetrahydrofolate N-methyltransferase (EC 2.1.1.19), no gene assigned. KEGG R02573.
- H(+) + N(2)-formyl-N(1)-(5-phospho-D-ribosyl)glycinamide(2-) + (6S)-5,6,7,8-tetrahydrofolate <=> 10-formyltetrahydrofolate(2-) + N(1)-(5-phospho-D-ribosyl)glycinamide(1-) in the intracellular. 10-Formyltetrahydrofolate:5'-phosphoribosylglycinamide formyltransferase (EC 2.1.2.2), encoded by Cvib_0482 or Cvib_0483 or MetaCyc_GHNQ_493_MONOMER. KEGG R04325.
- 10-formyltetrahydrofolate(2-) + 5-amino-1-(5-phospho-D-ribosyl)imidazole-4-carboxamide(2-) <=> 5-formamido-1-(5-phospho-D-ribosyl)imidazole-4-carboxamide(2-) + (6S)-5,6,7,8-tetrahydrofolate in the intracellular. 10-Formyltetrahydrofolate:5'-phosphoribosyl-5-amino-4-imidazolecarboxamide formyltransferase (EC 2.1.2.3), encoded by Cvib_0483 or Cvib_0482 or MetaCyc_GHNQ_494_MONOMER. KEGG R04560.
- (6R)-5,10-methylenetetrahydrofolate + H2O + glycine <=> L-serine + (6S)-5,6,7,8-tetrahydrofolate in the intracellular. 5,10-Methylenetetrahydrofolate:glycine hydroxymethyltransferase (EC 2.1.2.1), encoded by Cvib_1381 or Cvib_0451 or MetaCyc_GHNQ_1419_MONOMER. KEGG R00945.
- NH4(+) + dihydrolipoylprotein + (6R)-5,10-methylenetetrahydrofolate <=> (6S)-5,6,7,8-tetrahydrofolate + S(8)-aminomethyldihydrolipoylprotein in the intracellular. S-aminomethyldihydrolipoylprotein:(6S)-tetrahydrofolate aminomethyltransferase (ammonia-forming) (EC 2.1.2.10), encoded by Cvib_0451 or Cvib_1381. KEGG R04125.
- H2O + 10-formyltetrahydrofolate(2-) <=> H(+) + formate + (6S)-5,6,7,8-tetrahydrofolate in the intracellular. 10-Formyltetrahydrofolate amidohydrolase (EC 3.5.1.10), encoded by Cvib_0515 or MetaCyc_GHNQ_526_MONOMER. KEGG R00944.
- ATP + formate + (6S)-5,6,7,8-tetrahydrofolate <=> 10-formyltetrahydrofolate(2-) + ADP + phosphate in the intracellular. Formate:tetrahydrofolate ligase (ADP-forming) (EC 3.5.4.9, 6.3.4.3), encoded by Cvib_0482 or Cvib_0483 or MetaCyc_GHNQ_981_MONOMER. KEGG R00943.
- H2O + (6R)-5,10-methenyltetrahydrofolate <=> H(+) + 10-formyltetrahydrofolate(2-) in the intracellular. 5,10-Methenyltetrahydrofolate 5-hydrolase (decyclizing) (EC 3.5.4.9, 6.3.4.3), encoded by Cvib_0963 or MetaCyc_GHNQ_981_MONOMER. KEGG R01655.
- (6S)-5,6,7,8-tetrahydrofolate + N-formylmethionyl-tRNA(fMet) <=> 10-formyltetrahydrofolate(2-) + Met-tRNA(Met) in the intracellular. 10-Formyltetrahydrofolate:L-methionyl-tRNA N-formyltransferase (EC 2.1.2.9), encoded by Cvib_1288. KEGG R03940.
- H2O + N(1)-(5-phospho-D-ribosyl)glycinamide(1-) + (6R)-5,10-methenyltetrahydrofolate <=> 2 H(+) + N(2)-formyl-N(1)-(5-phospho-D-ribosyl)glycinamide(2-) + (6S)-5,6,7,8-tetrahydrofolate in the intracellular. R04326 (EC 2.1.2.2), encoded by Cvib_0482. KEGG R04326.
- D-alanine zwitterion + (6R)-5,10-methylenetetrahydrofolate + H2O <=> 2-methylserine zwitterion + (6S)-5,6,7,8-tetrahydrofolate in the intracellular. 5,10-Methylenetetrahydrofolate:D-alanine 2-hydroxymethyltransferase (EC 2.1.2.7), encoded by Cvib_0451 or Cvib_1381. KEGG R01225.
- (6R)-5,10-methylenetetrahydrofolate + NAD(+) <=> NADH(2-) + (6R)-5,10-methenyltetrahydrofolate in the intracellular. 5,10-methylenetetrahydrofolate:NAD+ oxidoreductase (EC 1.5.1.15, 1.5.1.5), encoded by Cvib_0963 or MetaCyc_GHNQ_981_MONOMER. KEGG R01218.
- (6R)-5,10-methylenetetrahydrofolate + NADP(+) <=> (6R)-5,10-methenyltetrahydrofolate + NADPH in the intracellular. 5,10-methylenetetrahydrofolate:NADP+ oxidoreductase (EC 1.5.1.5), encoded by Cvib_0963 or MetaCyc_GHNQ_981_MONOMER. KEGG R01220.
- H(+) + ATP + 5-Formyltetrahydrofolate <=> H(+) + (6R)-5,10-methenyltetrahydrofolate + ADP + phosphate in the intracellular. 5-Formyltetrahydrofolate cyclo-ligase (ADP-forming) (EC 6.3.3.2), encoded by Cvib_0898. KEGG R02301.
- H2O + (6R)-5,10-methenyltetrahydrofolate <=> H(+) + 5-Formyltetrahydrofolate in the intracellular. S-Aminomethyldihydrolipoylprotein:(6S)-tetrahydrofolate aminomethyltransferase (ammonia-forming) (EC 2.1.2.10), encoded by Cvib_0451. KEGG R02300.